One subsystem of iMM904 (bheavner/yeast_models), a genome-scale metabolic model of Saccharomyces cerevisiae S288C: 10 reactions and 11 genes.

1. ADP ribose 2 3 cyclic phosphodiesterase
   2 3 Cyclic AMP + H + H2O -> Adenosine 2 phosphate  (cytosol)
   Genes: CPD1

2. 2 deoxyglucose 6 phosphatase, EC 3.1.3.68
   2 Deoxy D glucose 6 phosphate + H2O -> 2 Deoxy D glucose + Phosphate  (cytosol)
   Genes: DOG1 or DOG2

3. trans aconitate 3 methyltransferase, EC 2.1.1.145
   trans Aconitate + S Adenosyl L methionine -> E 3 carboxyl 2 pentenedioate 5 methyl ester + S Adenosyl L homocysteine  (cytosol)
   Genes: TMT1

4. HCO3 equilibration reaction, EC 4.2.1.1
   CO2 + H2O <-> H + Bicarbonate  (cytosol)

5. HCO3 equilibration reaction, EC 4.2.1.1
   CO2 + H2O <-> H + Bicarbonate  (mitochondria)

6. HCO3 equilibrium reaction nuclear, EC 4.2.1.1
   CO2 + H2O <-> H + Bicarbonate  (nucleus)

7. hydrogen peroxide reductase thioredoxin, EC 1.11.1.15, 1.11.1.16
   Hydrogen peroxide + Reduced thioredoxin -> 2 H2O + Oxidized thioredoxin  (cytosol)
   Genes: (TRX1 and TSA2) or (TRX2 and TSA2)

8. hydrogen peroxide reductase thioredoxin mitochondrial, EC 1.11.1.15, 1.11.1.16
   Hydrogen peroxide + Reduced thioredoxin <-> 2 H2O + Oxidized thioredoxin  (mitochondria)
   Genes: PRX1 and TRX3

9. Thioredoxin nuclear irreversible, EC 1.11.1.15, 1.11.1.16
   Hydrogen peroxide + Reduced thioredoxin -> 2 H2O + Oxidized thioredoxin  (nucleus)
   Genes: (DOT5 and TRX1) or (DOT5 and TRX2)

10. hydrogen peroxide reductase thioredoxin peroxisomal, EC 1.11.1.15, 1.11.1.16
   Hydrogen peroxide + Reduced thioredoxin <-> 2 H2O + Oxidized thioredoxin  (peroxisome)
   Genes: (AHP1 and TRX1) or (AHP1 and TRX2)

Subsystem: Other